Gut microbiome atlas model msp_0211: Reactions with no subsystem (part 2 of 3)
Organism: Mediterranea massiliensis (metagenomic species pangenome msp_0211)
533 reactions.

- fa6coa + 1-isohexadecanoyl-sn-glycerol 3-phosphate → CoA + 1,2-diisohexadecanoyl-sn-glycerol 3-phosphate in the cytosol. isohexadecanoyl-1-acylglycerol-3-phosphate O-acyltransferase (EC 2.3.1.51), no gene assigned.
- CTP + 1,2-diisohexadecanoyl-sn-glycerol 3-phosphate ⇌ PPi + CDP-1,2-diisohexadecanoylglycerol in the cytosol. isohexadecanoyl-phosphatidate cytidylyltransferase (EC 2.7.7.41), no gene assigned.
- L-Serine + CDP-1,2-diisohexadecanoylglycerol → CMP + H+ + Diisohexadecanoylphosphatidylserine in the cytosol. isohexadecanoyl-CDPdiacylglycerol-serine O-phosphatidyltransferase (EC 2.7.8.8), no gene assigned.
- Glycerol-3-phosphate + CDP-1,2-diisohexadecanoylglycerol → CMP + Diisohexadecanoylphosphatidylglycerophosphate in the cytosol. isohexadecanoyl-CDPdiacylglycerol:sn-glycerol-3-phosphate 3-phosphatidyltransferase (EC 2.7.8.5), no gene assigned.
- H2O + Diisohexadecanoylphosphatidylglycerophosphate → Phosphate + H+ + Diisohexadecanoylphosphatidylglycerol in the cytosol. isohexadecanoyl-Phosphatidylglycerophosphate phosphohydrolase (EC 3.1.3.27), no gene assigned.
- ATP + CoA + H+ + ocdca → PPi + AMP + strcoa in the cytosol. fatty-acid-CoA ligase (octadecanoate transport via vectoral Co-A coupling) (EC 6.2.1.3), no gene assigned.
- strcoa + 1-octadecanoyl-sn-glycerol 3-phosphate → CoA + 1,2-dioctadecanoyl-sn-glycerol 3-phosphate in the cytosol. stearoyl-1-acylglycerol-3-phosphate O-acyltransferase (EC 2.3.1.51), no gene assigned.
- ATP + CoA + H+ + hexadecenoate → PPi + AMP + Hexadecenoyl-CoA in the cytosol. fatty-acid-CoA ligase (hexadecenoate transport via vectoral Co-A coupling) (EC 6.2.1.3), no gene assigned.
- ATP + CoA + H+ + ddca → PPi + AMP + Lauroyl-CoA in the cytosol. fatty-acid-CoA ligase (dodecanoate transport via vectoral Co-A coupling) (EC 6.2.1.3), no gene assigned.
- ATP + CoA + H+ + octadecenoate → PPi + AMP + Octadecenoyl-CoA in the cytosol. fatty-acid-CoA ligase (octadecenoate transport via vectoral Co-A coupling) (EC 6.2.1.3), no gene assigned.
- H2O + 1-tetradec-7-enoyl-sn-glycerol 3-phosphate → H+ + Glycerol-3-phosphate + tetradecenoate in the cytosol. Lysophospholipase L1 (2-acylglycerophosphotidate, n-C14:1) (periplasm) (EC 3.1.1.5), no gene assigned.
- ATP + CoA + H+ + tetradecenoate → PPi + AMP + Tetradecenoyl-CoA in the cytosol. fatty-acid-CoA ligase (tetradecenoate transport via vectoral Co-A coupling) (EC 6.2.1.3), no gene assigned.
- CTP + 1,2-dioctadec-11-enoyl-sn-glycerol 3-phosphate ⇌ PPi + CDP-1,2-dioctadec-11-enoylglycerol in the cytosol. CDP-diacylglycerol synthetase (n-C18:1) (EC 2.7.7.41), no gene assigned.
- H2O + CDP-1,2-dioctadec-11-enoylglycerol → CMP + 1,2-dioctadec-11-enoyl-sn-glycerol 3-phosphate in the cytosol. CDP-Diacylglycerol pyrophostatase (n-C18:1) (EC 3.6.1.26), no gene assigned.
- L-Serine + CDP-1,2-dioctadec-11-enoylglycerol → CMP + H+ + phosphatidylserine dioctadec-11-enoyl in the cytosol. Phosphatidylserine syntase (n-C18:1) (EC 2.7.8.8), no gene assigned.
- 2 H+ + phosphatidylserine dioctadec-11-enoyl ⇌ CO2 + phosphatidylethanolamine dioctadec-11-enoyl in the cytosol. Phosphatidylserine decarboxylase (n-C18:1) (EC 4.1.1.65), no gene assigned.
- L-Serine + CDP-1,2-ditetradec-7-enoylglycerol → CMP + H+ + phosphatidylserine ditetradec-7-enoyl in the cytosol. Phosphatidylserine syntase (n-C14:1) (EC 2.7.8.8), no gene assigned.
- 2 H+ + phosphatidylserine ditetradec-7-enoyl ⇌ CO2 + phosphatidylethanolamine ditetradec-7-enoyl in the cytosol. Phosphatidylserine decarboxylase (n-C14:1) (EC 4.1.1.65), no gene assigned.
- CTP + flavodoxin (reduced) ⇌ H2O + dCTP + flavodoxin (oxidized) in the cytosol. ribonucleoside-triphosphate reductase (CTP) (flavodoxin), no gene assigned.
- NADPH + H+ + flavodoxin (oxidized) ⇌ NADP + flavodoxin (reduced) in the cytosol. flavodoxin reductase (NADPH) (EC 1.18.1.2), no gene assigned.
- ATP + flavodoxin (reduced) ⇌ H2O + dATP + flavodoxin (oxidized) in the cytosol. ribonucleoside-triphosphate reductase (ATP) (flavodoxin), no gene assigned.
- H+ + dATP + 3-Phosphoglycerate ⇌ dADP + 1,3-Bisphospho-D-glycerate in the cytosol. rxn90003 (EC 2.7.2.3), no gene assigned.
- H+ + 3-Phosphoglycerate + dGTP ⇌ 1,3-Bisphospho-D-glycerate + dGDP in the cytosol. rxn90002 (EC 2.7.2.3), no gene assigned.
- CTP + L-Cysteine + 4-phosphopantothenate → Phosphate + H+ + CDP + (R)-4'-Phosphopantothenoyl-L-cysteine in the cytosol. phosphopantothenate-cysteine ligase (EC 6.3.2.5), no gene assigned.
- 2-Oxobutyrate + 2-Hydroxyethyl-ThPP → TPP + 2-Aceto-2-hydroxybutanoate in the cytosol. (S)-2-Aceto-2-hydroxybutanoate pyruvate-lyase (carboxylating) (EC 2.2.1.6), no gene assigned.
- TPP + D-Xylulose5-phosphate ⇌ Glyceraldehyde3-phosphate + 2-(1,2-Dihydroxyethyl)-TPP in the cytosol. D-xylulose-5-phosphate:thiamin diphosphate (EC 2.2.1.1, 2.2.1.3), no gene assigned.
- TPP + Sedoheptulose7-phosphate ⇌ ribose-5-phosphate + 2-(1,2-Dihydroxyethyl)-TPP in the cytosol. D-Sedoheptulose-7-phosphate:thiamin diphosphate (EC 2.2.1.1), no gene assigned.
- 2 H2O + TPP → 2 Phosphate + 2 H+ + Thiamin in the cytosol. thiamin diphosphatase, extracellular (EC 3.1.3.2), no gene assigned.
- H2O + Taurodeoxycholate ⇌ Taurine + Deoxycholate in the cytosol. Taurodeoxycholate amidohydrolase (EC 3.5.1.24), no gene assigned.
- D-mannose-6-phosphate ⇌ D-fructose-6-phosphate in the cytosol. D-Mannose-6-phosphate ketol-isomerase (EC 5.3.1.8), no gene assigned.
- PPi + D-fructose-6-phosphate → Phosphate + H+ + D-fructose-1,6-bisphosphate in the cytosol. Pyrophosphate:D-fructose-6-phosphate 1-phosphotransferase (EC 2.7.1.90), no gene assigned.
- D-glucose-6-phosphate ⇌ D-fructose-6-phosphate in the cytosol. D-Glucose-6-phosphate ketol-isomerase (EC 5.3.1.9), no gene assigned.
- H2O + D-Glucosamine1-phosphate ⇌ NH3 + D-fructose-6-phosphate in the cytosol. Glucosamine-6-phosphate deaminase, no gene assigned.
- NADP + trans-1,2-Dihydrobenzene-1,2-diol → NADPH + H+ + Catechol in the cytosol. trans-1,2-dihydrobenzene-1,2-diol:NADP+ oxidoreductase (EC 1.3.1.20), no gene assigned.
- H2O + cellobiose 6-phoshate → D-Glucose + D-glucose-6-phosphate in the cytosol. 6-Phospho-beta-D-glucosyl-(1,4)-D-gluxose glucohydrolase (EC 3.2.1.86), no gene assigned.
- D-Glucose ⇌ D-Fructose in the cytosol. xylose isomerase (EC 5.3.1.5), no gene assigned.
- ATP + D-Fructose → ADP + D-fructose-6-phosphate in the cytosol. ATP:D-fructose 6-phosphotransferase (EC 2.7.1.1, 2.7.1.4), no gene assigned.
- Maltose + Maltohexaose ⇌ D-Glucose + Maltoheptaose in the cytosol. Amylomaltase (maltohexaose) (EC 2.4.1.25), no gene assigned.
- ATP + D-Glucose → ADP + beta-D-Glucose 6-phosphate in the cytosol. Glucokinase (EC 2.7.1.2), no gene assigned.
- H2O + alpha-Methyl-D-glucoside ⇌ D-Glucose + Methanol in the cytosol. beta-glucosidase (methyl-alpha-D-glucoside) (EC 3.2.1.21), no gene assigned.
- H2O + beta-Methylglucoside ⇌ D-Glucose + Methanol in the cytosol. beta-glucosidase (EC 3.2.1.21), no gene assigned.
- H2O2 + Methanol → 2 H2O + Formaldehyde in the cytosol. Hydorogen-peroxide:hydrogen-peroxide oxidoreductase (EC 1.11.1.6, 1.11.1.7), no gene assigned.
- H2O + Protein glutamate methyl ester ⇌ H+ + Methanol + Protein glutamate in the cytosol. Protein-L-glutamate-O4-methyl-ester acylhydrolase (EC 3.1.1.61), no gene assigned.
- S-Adenosyl-L-methionine + Protein glutamate → S-Adenosyl-homocysteine + Protein glutamate methyl ester in the cytosol. S-Adenosyl-L-methionine:protein-L-glutamate O-methyltransferase (EC 2.1.1.80), no gene assigned.
- S-Adenosyl-L-methionine + Cobalt-precorrin 2 ⇌ S-Adenosyl-homocysteine + H+ + Cobalt-precorrin 3 in the cytosol. S-adenosyl-L-methionine:cobalt-factor-II C20-methyltransferase (EC 2.1.1.151), no gene assigned.
- 2 S-Adenosyl-L-methionine + Cobalt-precorrin 6B ⇌ CO2 + 2 S-Adenosyl-homocysteine + H+ + Cobalt-precorrin 8 in the cytosol. precorrin-6Y C5,15-methyltransferase (decarboxylating) (EC 2.1.1.132), no gene assigned.
- 2 S-Adenosyl-L-methionine + UroporphyrinogenIII ⇌ 2 S-Adenosyl-homocysteine + 4 H+ + Sirohydrochlorin in the cytosol. uroporphyrinogen methyltransferase (EC 2.1.1.107), no gene assigned.
- Fe2+ + Sirohydrochlorin ⇌ 2 H+ + Siroheme in the cytosol. sirohydrochlorin ferrochelatase, no gene assigned.
- Inositol 1-phosphate ⇌ D-glucose-6-phosphate in the cytosol. 1L-myo-Inositol-1-phosphate lyase (isomerizing) (EC 5.5.1.4), no gene assigned.
- H2O + Glycerophosphodiester → Alcohol + Glycerol-3-phosphate in the cytosol. Glycerophosphodiester glycerophosphohydrolase (EC 3.1.4.46), no gene assigned.
- H2O + Alcohol + R-S-S-R → 2 RSH + ROOH in the cytosol. thiol-containing-reductant:hydroperoxide oxidoreductase (EC 1.11.1.15), no gene assigned.
- 2 RSH + ROOH ⇌ H2O + ROH + R-S-S-R in the cytosol. thiol-containing-reductant:hydroperoxide oxidoreductase (EC 1.11.1.15), no gene assigned.
- H2O + Glycerone-phosphate → Phosphate + H+ + Glycerone in the cytosol. Glycerone phosphate phosphohydrolase (alkaline optimum) (EC 3.1.3.1), no gene assigned.
- H2O + sn-glycero-3-Phospho-1-inositol → Glycerol-3-phosphate + L-Inositol in the cytosol. sn-Glycero-3-phospho-1-inositol glycerophosphohydrolase (EC 3.1.4.44, 3.1.4.46), no gene assigned.
- H2O + Arylsulfate → Sulfate + H+ + Phenol in the cytosol. Phenol sulfate sulfohydrolase (EC 3.1.6.1), no gene assigned.
- H2O + ATP + GTP + Sulfate → Phosphate + PPi + GDP + APS in the cytosol. Sulfate adenyltransferase (EC 2.7.7.4), no gene assigned.
- H2O + S-Ribosylhomocysteine → D-Ribose + Homocysteine in the cytosol. S-(5-deoxy-D-ribos-5-yl)-L-homocysteine homocysteine-lyase (EC 4.4.1.21), no gene assigned.
- H2O + Nebularine ⇌ D-Ribose + Purine in the cytosol. N-D-ribosylpurine ribohydrolase (EC 3.2.2.1), no gene assigned.
- Phosphate + H+ + Nebularine ⇌ Purine + Ribose 1-phosphate in the cytosol. Purine nucleoside:orthophosphate ribosyltransferase (EC 2.4.2.1), no gene assigned.
- Citrate ⇌ Isocitrate in the cytosol. citrate hydro-lyase (EC 4.2.1.3), no gene assigned.
- H2O + Lactose-6-phosphate → Phosphate + H+ + LACT in the cytosol. Lactose 6-phosphate galactohydrolase (EC 3.2.1.23), no gene assigned.
- H2O + LACT → D-Glucose + Galactose in the cytosol. Lactose galactohydrolase (EC 3.2.1.108, 3.2.1.23), no gene assigned.
- O2 + Galactose → H2O2 + D-galacto-Hexodialdose in the cytosol. D-Galactose:oxygen 6-oxidoreductase (EC 1.1.3.9), no gene assigned.
- beta D-Galactose ⇌ Galactose in the cytosol. aldose-1-epimerase (EC 5.1.3.3), no gene assigned.
- NADH + H+ + 2-Butenoate → NAD + Butyrate in the cytosol. butanoate:NAD+ delta2-oxidoreductase (EC 1.3.1.31), no gene assigned.
- H2O + N-Acetyl-O-acetylneuraminate → Acetate + H+ + Neu5Ac in the cytosol. N-Acyl-O-acetylneuraminate O-acetylesterase (EC 3.1.1.53), no gene assigned.
- H2O + N-Sulfo-D-glucosamine → Sulfate + GLUM in the cytosol. N-Sulfo-D-glucosamine sulfohydrolase (EC 3.10.1.1), no gene assigned.
- NADH + H+ + 3-Oxo-2-methylpropanoate → NAD + 3-Hydroxyisobutyrate in the cytosol. 3-Hydroxy-2-methylpropanoate:NAD+ oxidoreductase (EC 1.1.1.31, 1.1.1.35), no gene assigned.
- H2O + Pyrimidine 5'-nucleotide → 3 H+ + ribose-5-phosphate + Pyrimidine in the cytosol. Pyrimidine-5'-nucleotide phosphoribo(deoxyribo)hydrolase (EC 3.2.2.10), no gene assigned.
- H2O + N-D-Ribosylpyrimidine → H+ + D-Ribose + Pyrimidine in the cytosol. N-D-Ribosylpyrimidine ribohydrolase (EC 3.2.2.8), no gene assigned.
- NADPH + H+ + 5-Dehydroshikimate → NADP + Shikimate in the cytosol. Shikimate:NADP+ 5-oxidoreductase (EC 1.1.1.25), no gene assigned.
- H2O + NG,NG-Dimethyl-L-arginine → Citrulline + (CH3)2NH in the cytosol. NG,NG-Dimethyl-L-arginine dimethylamidohydrolase (EC 3.5.3.18), no gene assigned.
- H2O + N-Acylneuraminate 9-phosphate → Phosphate + H+ + N-Acylneuraminate in the cytosol. N-Acylneuraminate-9-phosphate phosphohydrolase (EC 3.1.3.29), no gene assigned.
- NADPH + H+ + Cholestenone → NADP + 5alpha-Cholestan-3-one in the cytosol. 5alpha-cholestan-3-one:NADP+ delta7-oxidoreductase (EC 1.3.1.22), no gene assigned.
- 3 O2 + 2 3-Hydroxyanthranilate → 3 H2O2 + Cinnavalininate in the cytosol. Hydorogen-peroxide:hydrogen-peroxide oxidoreductase (EC 1.11.1.6), no gene assigned.
- H2O + 3-Lysolecithin → Carboxylic acid + H+ + Glycerophosphocholine in the cytosol. 2-Acyl-sn-glycero-3-phosphocholine acylhydrolase (EC 3.1.1.5), no gene assigned.
- H2O + Oleate → (R)-10-Hydroxystearate in the cytosol. (R)-10-Hydroxystearate 10-hydro-lyase (EC 4.2.1.53), no gene assigned.
- H2O + D-O-Phosphoserine → Phosphate + H+ + D-Serine in the cytosol. D-O-Phosphoserine phosphohydrolase (EC 3.1.3.3), no gene assigned.
- H2O + NAD + 2-Propyn-1-al → NADH + 2 H+ + Propynoate in the cytosol. 2-Propyn-1-al:NAD+ oxidoreductase (EC 1.2.1.3), no gene assigned.
- dTDPglucose ⇌ dTDP-galactose in the cytosol. dTDPglucose 4-epimerase (EC 5.1.3.2), no gene assigned.
- 2-Oxo-3-hydroxyisovalerate → ALCTT in the cytosol. 2-Acetolactate methylmutase (EC 5.4.99.3, 1.1.1.86), no gene assigned.
- H2O + 3'-Ribonucleotide → Phosphate + H+ + Ribonucleoside in the cytosol. 3'-Ribonucleotide phosphohydrolase (EC 3.1.3.6), no gene assigned.
- H2O + 2',3'-Cyclic nucleotide → Nucleoside 3'-phosphate in the cytosol. Nucleoside-2',3'-cyclic-phosphate 3'-nucleotidohydrolase (EC 3.1.4.16), no gene assigned.
- H2O + Galactosylglycerol → Glycerol + Galactose in the cytosol. Galactosylglycerol galactohydrolase (EC 3.2.1.23), no gene assigned.
- H2O + Digalactosylceramide → Galactose + Cerebroside in the cytosol. Digalactosylceramide galactohydrolase (EC 3.2.1.22), no gene assigned.
- H+ + L-Glutaminyl-peptide → NH3 + 5-Oxoprolyl-peptide in the cytosol. L-Glutaminyl-peptide gamma-gluramyltransferase (cyclizing) (EC 2.3.2.5), no gene assigned.
- H2O + N-Acetylmuramoyl-Ala ⇌ L-Alanine + N-Acetyl-D-muramoate in the cytosol. N-Acetylmuramoyl-Ala amidohydrolase (EC 3.5.1.28), no gene assigned.
- H2O + N-Acetylmuramoyl-Ala ⇌ L-Alanine + N-Acetylmuramate in the cytosol. N-Acetylmuramoyl-Ala amidohydrolase (EC 3.5.1.28), no gene assigned.
- Succinylbenzoyl-CoA → CoA + 1-4-Dihydroxy-2-naphthoate in the cytosol. O-Succinylbenzoyl-CoA 1,4-dihydroxy-2-naphthoate-lyase (EC 4.1.3.36), no gene assigned.
- H2O + Globoside → N-Acetyl-D-chondrosamine + Trihexosylceramide in the cytosol. Trihexosylceramide N-acetylhexosaminohydrolase (EC 3.2.1.52), no gene assigned.
- 3-Phospho-D-erythronate ⇌ H2O + Phosphoenol-4-deoxy-3-tetrulosonate in the cytosol. 3-Phospho-D-erythronate hydro-lyase (EC 4.2.1.11), no gene assigned.
- NADP + Phosphate + L-Glutamate1-semialdehyde ⇌ NADPH + L-Glutamyl 1-phosphate in the cytosol. (S)-4-Amino-5-oxopentanoate:NADP+ 5-oxidoreductase (EC 1.2.1.41), no gene assigned.
- NADH + H+ + Androstanolone → NAD + Androstan-3alpha,17beta-diol in the cytosol. Androstan-3alpha,17beta-diol:NAD+ oxidoreductase (EC 1.1.1.53), no gene assigned.
- H2O + 1-Alkenylglycerophosphocholine → H+ + Glycerophosphocholine + Alkenate in the cytosol. 1-(1-Alkenyl)-sn-glycero-3-phosphocholine acylhydrolase (EC 3.1.1.5), no gene assigned.
- FADH2 + 3alpha,7alpha-Dihydroxy-5beta-cholest-24-enoyl-CoA → FAD + 3alpha,7alpha-Dihydroxy-5beta-cholestanoyl-CoA in the cytosol. rxn03129 (EC 1.3.99.-), no gene assigned.
- FADH2 + 3alpha,7alpha,12alpha-Trihydroxy-5beta-cholest-24-enoyl-CoA → FAD + 3alpha,7alpha,12alpha-Trihydroxy-5beta-cholestanoyl-CoA in the cytosol. rxn03148 (EC 1.3.99.-), no gene assigned.
- H2O + ATP + Selenomethionine ⇌ Phosphate + PPi + Se-Adenosylselenomethionine in the cytosol. ATP:L-methione S-adenosyltransferase (EC 2.5.1.6), no gene assigned.
- NADPH + H+ + GDP-4-oxo-L-rhamnose → NADP + GDP-L-rhamnose in the cytosol. dTDP-6-deoxy-L-mannose:NADP+ 4-oxidoreductase (EC 1.1.1.133), no gene assigned.
- NAD + 5beta-Cholestane-3alpha,7alpha,26-triol ⇌ NADH + H+ + 3alpha,7alpha-Dihydroxy-5beta-cholestan-26-al in the cytosol. rxn03282 (EC 1.1.1.1), no gene assigned.
- H2O + NAD + 3alpha,7alpha-Dihydroxy-5beta-cholestan-26-al → NADH + 2 H+ + 3alpha,7alpha-Dihydroxy-5beta-cholestanate in the cytosol. 3alpha,7alpha-Dihydroxy-5beta-cholestan-26-al:NAD+ oxidoreductase (EC 1.2.1.3), no gene assigned.
- 2 H2O + 4 H+ + Bilirubin-bisglucuronoside → 2 Glucuronate + D-Urobilinogen in the cytosol. Bilirubin beta-diglucuronide glucuronosohydrolase (EC 3.2.1.31), no gene assigned.
- 2 H2O + 6 H+ + Bilirubin-bisglucuronoside + Donor ⇌ 2 Glucuronate + D-Urobilinogen + Oxidized donor in the cytosol. Bilirubin beta-diglucuronide glucuronosohydrolase (EC 1.-.-.-, 3.2.1.31), no gene assigned.
- ATP + NH3 + Undecaprenyl-diphospho-N-acetylmuramoyl--N-acetylglucosamine-L-ala-D-glu-meso-2-6-diaminopimeloyl-D-ala-D-ala → ADP + Phosphate + H+ + Undecaprenyl-diphospho-N-acetylmuramoyl-(N-acetylglucosamine)-L-alanyl-D-glutaminyl-meso-2,6-diaminopimeloyl-D-alanyl-D-alanine in the cytosol. Undecaprenyl-diphospho-N-acetylmuramoyl-(N-acetylglucosamine)- (EC 6.3.1.2), no gene assigned.
- H2O + GA1 → Galactose + GA2 in the cytosol. Gal-beta1->3GalNAc-beta1->4Gal-beta1->4Glc-beta1->1'Cer (EC 3.2.1.23), no gene assigned.
- H2O + GA2 → N-Acetyl-D-chondrosamine + LacCer in the cytosol. beta-D-Galactosyl-1,4-beta-D-glucosylceramide (EC 3.2.1.52), no gene assigned.
- H2O + GQ1 → Neu5Ac + GT1b in the cytosol. Acylneuraminyl hydrolase (EC 3.2.1.18), no gene assigned.
- H2O + GT1b → Neu5Ac + GD1b in the cytosol. rxn03467 (EC 3.2.1.18), no gene assigned.
- trans-3-Chloro-2-propene-1-ol → 2 H+ + 3-Chloroallyl aldehyde in the cytosol. rxn03548 (EC 1.1.1.1), no gene assigned.
- H2O + 3-Chloroallyl aldehyde → 3 H+ + cis-3-Chloroacrylic acid in the cytosol. ADPglucose:sn-glycerol-3-phosphate 2-beta-D-glucosyltransferase (EC 1.2.1.3), no gene assigned.
- cis-3-Chloro-2-propene-1-ol → 2 H+ + 3-Chloroallyl aldehyde in the cytosol. rxn03549 (EC 1.1.1.1), no gene assigned.
- NADP + (S)-3-Sulfolactate ⇌ NADPH + H+ + 3-Sulfopyruvate in the cytosol. (R)-2-Hydroxyacid:NADP+ oxidoreductase (EC 1.1.1.272), no gene assigned.
- NADPH + H+ + Riboflavin → NADP + Reduced riboflavin in the cytosol. reduced-riboflavin:NADP+ oxidoreductase (EC 1.5.1.30), no gene assigned.
- NADPH + H+ + 2-Aminomalonate semialdehyde → NADP + L-Serine in the cytosol. L-serine:NADP+ 3-oxidoreductase (EC 1.1.1.276), no gene assigned.
- ATP + L-Serine + 2,3-Dihydroxybenzoate → ADP + Phosphate + H+ + 2,3-Dihydroxy-N-benzoyl-L-serine in the cytosol. 2,3-Dihydroxybenzoate:L-serine ligase (EC 6.3.2.14), no gene assigned.
- ATP + L-Serine + 2,3-Dihydroxybenzoate → PPi + AMP + 2,3-Dihydroxy-N-benzoyl-L-serine in the cytosol. 2,3-Dihydroxybenzoate:L-serine ligase (EC 6.3.2.14), no gene assigned.
- L-Serine + CDP-diacylglycerol → CMP + phosphatidylserine (Ecoli) in the cytosol. Phosphatidylserine syntase (Ecoli) (EC 2.7.8.8), no gene assigned.
- H+ + phosphatidylserine (Ecoli) → CO2 + Phosphatidylethanolamine (Ecoli) in the cytosol. Phosphatidylserine decarboxylase (Ecoli) (EC 4.1.1.65), no gene assigned.
- NADPH + H+ + GDP-4-keto-6-L-deoxygalactose → NADP + GDP-L-fucose in the cytosol. rxn04866 (EC 1.1.1.271), no gene assigned.
- NADPH + H+ + CoA-disulfide → NADP + 2 CoA in the cytosol. CoA:NADP+ oxidoreductase (EC 1.8.1.14), no gene assigned.
- Isopentenyldiphosphate + all trans Decaprenyl diphosphate → PPi + Bactoprenyl diphosphate in the cytosol. di-trans,poly-cis-decaprenyl-diphosphate:isopentenyl-diphosphate (EC 2.5.1.31), no gene assigned.
- Undecaprenyl-diphospho-N-acetylmuramoyl--N-acetylglucosamine-L-ala-D-glu-meso-2-6-diaminopimeloyl-D-ala-D-ala + two linked disacharide pentapeptide murein units (uncrosslinked, middle of chain) ⇌ Bactoprenyl diphosphate + three linked disacharide pentapeptide murein units (uncrosslinked, middle of chain) in the cytosol. murein polymerizing transglycosylase 2 (three linked units), no gene assigned.
- three linked disacharide pentapeptide murein units (uncrosslinked, middle of chain) ⇌ 2 D-Alanine + three disacharide linked murein units (pentapeptide crosslinked tetrapeptide (A2pm->D-ala) tetrapeptide corsslinked tetrapeptide (A2pm->D-ala)) (middle of chain) in the cytosol. murein crosslinking transpeptidase 1A:(A2pm->D-ala) (periplasm), no gene assigned.
- H2O + two disacharide linked murein units, pentapeptide crosslinked tetrapeptide (A2pm->D-ala) (middle of chain) ⇌ D-Alanine + two disacharide linked murein units, tetrapeptide corsslinked tetrapeptide (A2pm->D-ala) (middle of chain) in the cytosol. murein D,D-carboxypeptidase (murein5px4p) (periplasm) (EC 3.4.16.4), no gene assigned.
- H2O + three disacharide linked murein units (pentapeptide crosslinked tetrapeptide (A2pm->D-ala) tetrapeptide corsslinked tetrapeptide (A2pm->D-ala)) (middle of chain) ⇌ D-Alanine + three disacharide linked murein units (tetrapeptide crosslinked tetrapeptide (A2pm->D-ala) & tetrapeptide corsslinked tetrapeptide (A2pm->D-ala)) (middle of chain) in the cytosol. murein D,D-carboxypeptidase (murein5px4px4p) (periplasm) (EC 3.4.16.4), no gene assigned.
- H2O + two linked disacharide pentapeptide murein units (uncrosslinked, middle of chain) ⇌ D-Alanine + two linked disacharide pentapeptide and tetrapeptide murein units (uncrosslinked, middle of chain) in the cytosol. murein D,D-carboxypeptidase (murein5p5p) (periplasm) (EC 3.4.16.4), no gene assigned.
- H2O + two linked disacharide pentapeptide and tetrapeptide murein units (uncrosslinked, middle of chain) ⇌ D-Alanine + two linked disacharide tetrapeptide murein units (uncrosslinked, middle of chain) in the cytosol. murein D,D-carboxypeptidase (murein5p4p) (periplasm) (EC 3.4.16.4), no gene assigned.
- H2O + two linked disacharide pentapeptide and tripeptide murein units (uncrosslinked, middle of chain) ⇌ D-Alanine + two linked disacharide tetrapeptide and tripeptide murein units (uncrosslinked, middle of chain) in the cytosol. murein D,D-carboxypeptidase (murein5p3p) (periplasm) (EC 3.4.16.4), no gene assigned.
- H2O + two linked disacharide tetrapeptide murein units (uncrosslinked, middle of chain) ⇌ D-Alanine + two linked disacharide tetrapeptide and tripeptide murein units (uncrosslinked, middle of chain) in the cytosol. murein L,D-carboxypeptidase (murein4p4p) (periplasm) (EC 3.4.17.13), no gene assigned.
- H2O + two linked disacharide tetrapeptide and tripeptide murein units (uncrosslinked, middle of chain) ⇌ D-Alanine + two linked disacharide tripeptide murein units (uncrosslinked, middle of chain) in the cytosol. murein L,D-carboxypeptidase (murein4p3p) (periplasm) (EC 3.4.17.13), no gene assigned.
- H2O + two disacharide linked murein units, pentapeptide crosslinked tetrapeptide (A2pm->D-ala) (middle of chain) ⇌ two linked disacharide pentapeptide and tetrapeptide murein units (uncrosslinked, middle of chain) in the cytosol. murein D,D-endopeptidase (murein5px4p) (periplasm), no gene assigned.
- H2O + 5'-Ribonucleotide → Phosphate + H+ + Ribonucleoside in the cytosol. 5'-ribonucleotide phosphohydrolase (EC 3.1.3.5), no gene assigned.
- ATP + CoA + H+ + fa1 → PPi + AMP + fa1coa in the cytosol. FACOAL140(ISO) (EC 6.2.1.3), no gene assigned.
- ATP + CoA + H+ + fa4 → PPi + AMP + fa4coa in the cytosol. FACOAL150(anteiso) (EC 6.2.1.3), no gene assigned.
- ATP + CoA + H+ + fa3 → PPi + AMP + fa3coa in the cytosol. FACOAL150(ISO) (EC 6.2.1.3), no gene assigned.
- ATP + CoA + H+ + fa6 → PPi + AMP + fa6coa in the cytosol. FACOAL160(ISO) (EC 6.2.1.3), no gene assigned.
- ATP + CoA + H+ + fa12 → PPi + AMP + fa12coa in the cytosol. FACOAL170(anteiso) (EC 6.2.1.3), no gene assigned.
- ATP + CoA + H+ + fa11 → PPi + AMP + fa11coa in the cytosol. FACOAL170(ISO) (EC 6.2.1.3), no gene assigned.
- H2O2 + 2 Cl- + 2 RH ⇌ 2 H2O + 2 RCl in the cytosol. Chloride:hydrogen-peroxide oxidoreductase (EC 1.11.1.10), no gene assigned.
- H2O + Dinucleotide → 2 Mononucleotide in the cytosol. Dinucleotide nucleotidohydrolase (EC 3.6.1.9), no gene assigned.
- NADH + NH3 + 2-Oxo acid → H2O + NAD + alpha-Amino acid in the cytosol. rxn05778 (EC 1.4.1.1, 1.4.1.2, 1.4.1.3, 1.4.1.4, 1.4.1.5, 1.4.1.7, 1.4.1.8, 1.4.1.9, 1.4.1.10, 1.4.1.12, 1.4.1.15, 1.4.1.19, 1.4.1.20), no gene assigned.
- NADPH + NH3 + 2-Oxo acid → H2O + NADP + alpha-Amino acid in the cytosol. rxn05779 (EC 1.4.1.1, 1.4.1.2, 1.4.1.3, 1.4.1.4, 1.4.1.5, 1.4.1.7, 1.4.1.8, 1.4.1.9, 1.4.1.10, 1.4.1.12, 1.4.1.15, 1.4.1.19, 1.4.1.20), no gene assigned.
- H2O + NAD + RCHO → NADH + Carboxylic acid + 2 H+ in the cytosol. Aldehyde:NAD+ oxidoreductase (EC 1.2.1.3), no gene assigned.
- H2O + 3-Acylpyruvate → Pyruvate + Carboxylic acid + H+ in the cytosol. 3-Acylpyruvate acylhydrolase (EC 3.7.1.5), no gene assigned.
- NADH + H+ + Ketone → NAD + Secondary alcohol in the cytosol. Secondary_alcohol:NAD+ oxidoreductase (EC 1.1.1.1), no gene assigned.
- H2O + Phosphate monoester → Phosphate + Alcohol + H+ in the cytosol. Orthophosphoric-monoester phosphohydrolase (alkaline optimum) (EC 3.1.3.1, 3.1.3.2), no gene assigned.
- 2 NADH + H+ + L-Histidine → H2O + 2 NAD + L-Histidinal in the cytosol. L-Histidinal:NAD+ oxidoreductase (EC 1.1.1.23), no gene assigned.
- 2 H2O + Lecithin → 2 Carboxylic acid + 2 H+ + Glycerophosphocholine in the cytosol. 2-Lysophosphatidylcholine acylhydrolase (EC 3.1.1.5), no gene assigned.
- Ornithine + 2-Oxo acid ⇌ H+ + L-Glutamate5-semialdehyde + L-Amino acid in the cytosol. L-Ornithine:2-oxo-acid aminotransferase (EC 2.6.1.13), no gene assigned.
- NADH + L-Glutamyl 5-phosphate ⇌ NAD + Phosphate + L-Glutamate5-semialdehyde in the cytosol. glutamate-5-semialdehyde dehydrogenase (EC 1.2.1.41), no gene assigned.
- H2O + H+ + N-Carbamoyl-L-amino acid ⇌ CO2 + NH3 + L-Amino acid in the cytosol. N-carbamoyl-L-amino acid amidohydrolase (EC 3.5.1.87), no gene assigned.
- H2O + Triglyceride → Carboxylic acid + H+ + 1,2-Diacyl-sn-glycerol in the cytosol. triacylglycerol acylhydrolase (EC 3.1.1.3, 3.1.1.34, 3.1.1.79), no gene assigned.
- H2O + 1,2-Diacyl-sn-glycerol → Carboxylic acid + H+ + 2-Glyceride in the cytosol. 1,2-Diacyl-sn-glycerol acylhydrolase (EC 3.1.1.3), no gene assigned.
- NADH + H+ + trans-2,3-Dehydroacyl-[acyl-carrier protein] → NAD + Acyl-[acyl-carrier protein] in the cytosol. acyl-[acyl-carrier-protein]:NAD+ oxidoreductase (EC 1.3.1.9), no gene assigned.
- NADPH + H+ + trans-2,3-Dehydroacyl-[acyl-carrier protein] → NADP + Acyl-[acyl-carrier protein] in the cytosol. Acyl-[acyl-carrier protein]:NADP+ oxidoreductase (A-specific) (EC 1.3.1.10, 1.3.1.39), no gene assigned.
- NADH + H+ + Q → NAD + QH2 in the cytosol. NADH:ubiquinone oxidoreductase (EC 1.6.5.3), no gene assigned.
- H2O + 3'-Phosphopolynucleotide → Phosphate + H+ + Polynucleotide in the cytosol. Polynucleotide 3'-phosphohydrolase (EC 3.1.3.32), no gene assigned.
- H2O + Protein tyrosine phosphate → Phosphate + H+ + Protein tyrosine in the cytosol. Protein-tyrosine-phosphate phosphohydrolase (EC 3.1.3.48), no gene assigned.
- H2O + Protein glutamine → NH3 + Protein glutamate in the cytosol. Protein glutamine amidohydrolase (EC 3.5.1.44), no gene assigned.
- ADP + H+ + Protein N-pros-phosphohistidine → ATP + Protein histidine in the cytosol. ATP:protein-L-histidine N(pi)-phosphotransferase (EC 2.7.13.1), no gene assigned.
- UDP-N-acetylglucosamine + 1-Phosphatidyl-myo-inositol ⇌ UDP + N-Acetyl-D-glucosaminylphosphatidylinositol in the cytosol. UDP-N-acetyl-D-glucosamine:phosphatidylinositol (EC 2.4.1.198), no gene assigned.
- 2 O2 + 2 3-Hydroxyanthranilate → 2 H2O2 + 2 H+ + Cinnavalininate in the cytosol. Hydorogen-peroxide:hydrogen-peroxide oxidoreductase (EC 1.11.1.6), no gene assigned.
- S-Adenosyl-L-methionine + DNA adenine → S-Adenosyl-homocysteine + H+ + DNA 6-methylaminopurine in the cytosol. rxn06285 (EC 2.1.1.72), no gene assigned.
- tRNA uridine → tRNA pseudouridine in the cytosol. tRNA-uridine uracilmutase (EC 5.4.99.12), no gene assigned.
- H2O + alpha-L-Fucoside → Alcohol + L-Fucose in the cytosol. alpha-L-fucoside fucohydrolase (EC 3.2.1.51), no gene assigned.
- (R)-3-Hydroxyacyl-CoA ⇌ H2O + cis-2,3-Dehydroacyl-CoA in the cytosol. (3R)-3-Hydroxyacyl-CoA hydro-lyase (EC 4.2.1.17), no gene assigned.
- H2O + ADP-D-ribosyl-[dinitrogen reductase] ⇌ ADP-D-ribose + [Dinitrogen reductase] in the cytosol. ADP-D-ribosyl-[dinitrogen reductase] ADPribosylhydrolase (EC 3.2.2.24), no gene assigned.
- H2O + GM3 → Neu5Ac + LacCer in the cytosol. rxn06394 (EC 3.2.1.18), no gene assigned.
- Base Q + tRNA guanine → H+ + Guanine + tRNA queuine in the cytosol. tRNA-guanine:queuine tRNA-ribosyltransferase (EC 2.4.2.29), no gene assigned.
- H2O + Monoamide of a dicarboxylic acid → NH3 + Dicarboxylate in the cytosol. Monoamide of a dicarboxylic acid amidohydrolase (EC 3.5.1.3), no gene assigned.
- ATP + 5'-Dephospho-DNA → ADP + 5'-Phospho-DNA in the cytosol. ATP:5'-dephosphopolynucleotide 5'-phosphotransferase (EC 2.7.1.78), no gene assigned.
- H2O + Monocarboxylic acid amide → NH3 + Carboxylic acid in the cytosol. Monocarboxylic acid amide amidohydrolase (EC 3.5.1.4), no gene assigned.
- NAD + Protein dithiol → NADH + H+ + Protein disulfide in the cytosol. NADH:protein-disulfide oxidoreductase (EC 1.8.1.8), no gene assigned.
- NADP + Protein dithiol ⇌ NADPH + H+ + Protein disulfide in the cytosol. NADPH:protein-disulfide oxidoreductase (EC 1.8.1.8), no gene assigned.
- UDP-glucose + (Glycerophosphate)n ⇌ UDP + alpha-D-Glucosylpoly(glycerol phosphate) in the cytosol. UDPglucose:poly(glycerol-phosphate) alpha-D-glucosyltransferase (EC 2.4.1.52), no gene assigned.
- H2O + S-(2-Hydroxyacyl)glutathione → GSH + 2-Hydroxy carboxylate in the cytosol. S-(2-Hydroxyacyl)glutathione hydrolase (EC 3.1.2.6), no gene assigned.
- 2 GSH + 2 H+ + Arsenate ⇌ H2O + Oxidized glutathione + Arsenite in the cytosol. arsenate reductase (EC 1.20.4.1), no gene assigned.
- H2O + N-Substituted aminoacyl-tRNA → H+ + tRNA + N-Substituted amino acid in the cytosol. Aminoacyl-tRNA aminoacylhydrolase (EC 3.1.1.29), no gene assigned.
- H2O + DGDG → Galactose + MGDG in the cytosol. Digalactosyl-diacylglycerol galactohydrolase (EC 3.2.1.22), no gene assigned.
- ATP + H+ + BIOT + Apo-[acetyl-CoA carboxylase] → PPi + AMP + Holo-[acetyl-CoA carboxylase] in the cytosol. Biotin:apo-[acetyl-CoA:carbondioxide ligase (ADP-forming)] ligase (EC 6.3.4.15), no gene assigned.
- H2O + GD1a → Neu5Ac + GM1 in the cytosol. rxn06760 (EC 3.2.1.18), no gene assigned.
- H2O + GM1 → Galactose + GM2 in the cytosol. D-Galactosyl-N-acetyl-D-galactosaminyl-(N-acetylneuraminyl)-D- (EC 3.2.1.23), no gene assigned.
- H2O + GM2 → Neu5Ac + GA2 in the cytosol. rxn06752 (EC 3.2.1.18), no gene assigned.
- S-Adenosyl-L-methionine + Dihydroflavodoxin + [Formate C-acetyltransferase]-glycine ⇌ L-Methionine + 5'-Deoxyadenosine + Flavodoxin semiquinone + [Formate C-acetyltransferase]-glycin-2-yl radical in the cytosol. Formate acetyltransferase-glycine (EC 1.97.1.4), no gene assigned.
- H2O + L-Methionine + trdox ⇌ trdrd + L-Methionine (S)-S-oxide in the cytosol. L-methionine:thioredoxin-disulfide S-oxidoreductase (EC 1.8.4.11, 1.8.4.13), no gene assigned.
- H2S2O3 + O-Acetyl-L-serine + trdrd → Acetate + Sulfite + L-Cysteine + trdox in the cytosol. cysteine synthase (Thiosulfate) (EC 4.2.99.8, 2.5.1.47, 2.5.1.49), no gene assigned.
- H2O + trdox + Peptide-L-methionine ⇌ trdrd + Peptide-L-methionine (S)-S-oxide in the cytosol. peptide-L-methionine:thioredoxin-disulfide S-oxidoreductase (EC 1.8.4.11), no gene assigned.
- trdrd + Ribonucleoside diphosphate → H2O + 2'-Deoxyribonucleoside diphosphate + trdox in the cytosol. 2'-Deoxyribonucleoside diphosphate:oxidized-thioredoxin (EC 1.17.4.1), no gene assigned.
- H2O + trdox + Peptide-L-methionine ⇌ trdrd + Peptide-L-methionine (R)-S-oxide in the cytosol. peptide-methionine:thioredoxin-disulfide S-oxidoreductase (EC 1.8.4.12), no gene assigned.
- Ribonucleoside triphosphate + trdrd → H2O + 2'-Deoxyribonucleoside triphosphate + trdox in the cytosol. 2'-Deoxyribonucleoside triphosphate:oxydized-thioredoxin (EC 1.17.4.2), no gene assigned.
- H2O + L-Methionine + trdox ⇌ trdrd + L-Methionine (R)-S-oxide in the cytosol. L-methionine:thioredoxin-disulfide S-oxidoreductase [L-methionine (EC 1.8.4.14), no gene assigned.
- H2O + Cyanoglycoside → D-Glucose + Cyanohydrin in the cytosol. Cyanoglycoside glucohydrolase (EC 3.2.1.21), no gene assigned.
- cis-3-Chloro-2-propene-1-ol → 2 H+ + cis-3-Chloroallyl aldehyde in the cytosol. rxn06889 (EC 1.1.1.1), no gene assigned.
- H2O + Formyl-L-methionyl peptide ⇌ Formate + H+ + Methionyl peptide in the cytosol. Formyl-L-methionyl peptide amidohydrolase (EC 3.5.1.88), no gene assigned.
- H2O + Amide → NH3 + Carboxylic acid in the cytosol. rxn07056 (EC 3.5.1.1, 3.5.1.2, 3.5.1.3, 3.5.1.4, 3.5.1.5, 3.5.1.6, 3.5.1.12, 3.5.1.19, 3.5.1.20, 3.5.1.29, 3.5.1.30, 3.5.1.35, 3.5.1.38, 3.5.1.42, 3.5.1.43, 3.5.1.44), no gene assigned.
- NH3 + Amide → H2O + H+ + Amidines in the cytosol. rxn07059 (EC 3.5.3.5, 3.5.3.6, 3.5.3.9, 3.5.3.12, 3.5.3.13), no gene assigned.
- UDPglucuronate + N-Acetyl-beta-D-galactosaminyl-(1->4)-beta-D- glucuronosylproteoglycan ⇌ UDP + beta-D-Glucuronosyl-(1->3)-N-acetyl-beta-D-galactosaminyl-(1->4)- beta-D-glucuronosylproteoglycan in the cytosol. alpha-D-glucuronate:N-acetyl-beta-D-galactosaminyl-(1->4)-beta-D- (EC 2.4.1.226), no gene assigned.